A KEGG organism pathway
Organism: Burkholderia ambifaria MC40-6 (Prokaryotes > Bacteria > Betaproteobacteria > Burkholderia)
Derived from the reference map by orthology, which does not show that the pathway is active here.

Reaction sequence 1:
1) Anthranilate => Catechol. Anthranilate + Oxygen + NADH + H+ <=> Catechol + Ammonia + CO2 + NAD+ (R00823, EC 1.14.12.1). Catalysed by anthranilate 1,2-dioxygenase large subunit: BamMC406_3667; anthranilate 1,2-dioxygenase small subunit: BamMC406_3668; anthranilate 1,2-dioxygenase ferredoxin component: BamMC406_3669; anthranilate 1,2-dioxygenase ferredoxin reductase component: BamMC406_3670. Alternatively: Anthranilate + Oxygen + NADPH + H+ <=> Catechol + Ammonia + CO2 + NADP+ (R00825, EC 1.14.12.1). Catalysed by anthranilate 1,2-dioxygenase large subunit: BamMC406_3667; anthranilate 1,2-dioxygenase small subunit: BamMC406_3668; anthranilate 1,2-dioxygenase ferredoxin component: BamMC406_3669; anthranilate 1,2-dioxygenase ferredoxin reductase component: BamMC406_3670.

Further reactions:
* Anthranilate => Anthraniloyl-CoA. ATP + Anthranilate + CoA <=> AMP + Diphosphate + Anthraniloyl-CoA (R00982, EC 6.2.1.32). Catalysed by 2-aminobenzoate-CoA ligase: BamMC406_5523.
* Benzoyl phosphate => Benzoate. Benzoyl phosphate + H2O <=> Benzoate + Orthophosphate (R01421, EC 3.6.1.7). Catalysed by acylphosphatase: BamMC406_5419.
* 4-Hydroxy-3-methoxy-benzaldehyde => Vanillate. 4-Hydroxy-3-methoxy-benzaldehyde + NAD+ + H2O <=> Vanillate + NADH + H+ (R05699, EC 1.2.1.67). Catalysed by vanillin dehydrogenase: BamMC406_5464.
* Vanillate => 3,4-Dihydroxybenzoate. Vanillate + Oxygen + NADH + H+ <=> 3,4-Dihydroxybenzoate + NAD+ + H2O + Formaldehyde (R05274, EC 1.14.13.82). Catalysed by vanillate monooxygenase: BamMC406_5124; vanillate monooxygenase ferredoxin subunit: BamMC406_5125.
* 4-Hydroxybenzaldehyde => 4-Hydroxybenzoate. 4-Hydroxybenzaldehyde + NAD+ + H2O <=> 4-Hydroxybenzoate + NADH + H+ (R01293, EC 1.2.1.28). Catalysed by benzaldehyde dehydrogenase (NAD): BamMC406_2501, BamMC406_6305.
* 4-Hydroxyphenylglyoxylate => 4-Hydroxybenzaldehyde. 4-Hydroxyphenylglyoxylate <=> 4-Hydroxybenzaldehyde + CO2 (R02672, EC 4.1.1.7). Catalysed by benzoylformate decarboxylase: BamMC406_2502.
* alpha-Oxo-benzeneacetic acid => Benzaldehyde. alpha-Oxo-benzeneacetic acid <=> Benzaldehyde + CO2 (R01764, EC 4.1.1.7). Catalysed by benzoylformate decarboxylase: BamMC406_2502.
* Benzaldehyde => Benzoate. Benzaldehyde + NAD+ + H2O <=> Benzoate + NADH + H+ (R01419, EC 1.2.1.28). Catalysed by benzaldehyde dehydrogenase (NAD): BamMC406_2501, BamMC406_6305.
* Phenol => 4-Hydroxybenzoate. 4-Hydroxybenzoate <=> Phenol + CO2 (R01238, EC 4.1.1.61). Catalysed by flavin prenyltransferase: BamMC406_0437.
* Crotonoyl-CoA => (S)-3-Hydroxybutanoyl-CoA. (S)-3-Hydroxybutanoyl-CoA <=> Crotonoyl-CoA + H2O (R03026, EC 4.2.1.17). Catalysed by enoyl-CoA hydratase: BamMC406_0474.
* Thiobenzamide => Thiobenzamide S-oxide. Thiobenzamide + Oxygen + NADPH + H+ <=> Thiobenzamide S-oxide + NADP+ + H2O (R07836, EC 1.14.13.-). Catalysed by monooxygenase: BamMC406_3568.
* Thiobenzamide S-oxide => Thiobenzamide S,S-dioxide. Thiobenzamide S-oxide + NADPH + H+ + Oxygen <=> Thiobenzamide S,S-dioxide + NADP+ + H2O (R07837, EC 1.14.13.-). Catalysed by monooxygenase: BamMC406_3568.
* Benzonitrile => Benzoate. Benzonitrile + 2 H2O <=> Benzoate + Ammonia (R05591, EC 3.5.5.1). Catalysed by nitrilase: BamMC406_0620.
* Benzonitrile => Benzamide. Benzonitrile + H2O <=> Benzamide (R05596, EC 4.2.1.84). Catalysed by nitrile hydratase subunit alpha: BamMC406_6258; nitrile hydratase subunit beta: BamMC406_6257.
* Benzamide => Benzoate. Benzamide + H2O <=> Benzoate + Ammonia (R05590, EC 3.5.1.4). Catalysed by amidase: BamMC406_0202, BamMC406_2583, BamMC406_3449, BamMC406_3518, BamMC406_4547, BamMC406_6117, BamMC406_6261.
* 5,5'-Dehydrodivanillate => 2,2',3-Trihydroxy-3'-methoxy-5,5'-dicarboxybiphenyl. 5,5'-Dehydrodivanillate + Oxygen + NADPH + H+ <=> 2,2',3-Trihydroxy-3'-methoxy-5,5'-dicarboxybiphenyl + NADP+ + H2O + Formaldehyde (R09275). Catalysed by 5,5'-dehydrodivanillate O-demethylase oxygenase subunit: BamMC406_5678.

Compounds on the reference map, across all species:
Catechol; Anthranilate; Phenol; 4-Hydroxybenzoate; Benzoate; 2,3-Dihydroxybenzoate; 3,4-Dihydroxybenzoate; Benzaldehyde; Aniline; p-Benzoquinone; Benzoyl-CoA; Hydroquinone; 4-Aminobenzoate; 3-Hydroxyanthranilate; 4-Hydroxybenzaldehyde; 4-Hydroxy-3-methoxy-benzaldehyde; 4-Nitrophenol; Crotonoyl-CoA; 1,2,3-Trihydroxybenzene; (S)-3-Hydroxybutanoyl-CoA; Gallate; o-Methoxyphenol; (R)-Mandelate; (S)-Mandelate; 2-Aminophenol; alpha-Oxo-benzeneacetic acid; Phloroglucinol; 2-Maleylacetate; 4-Nitrocatechol; Anthraniloyl-CoA; 4-Hydroxyaniline; Hydroxylaminobenzene; Phenolic phosphate; Benzene-1,2,4-triol; 4-Hydroxybenzoyl-CoA; (S)-4-Hydroxymandelate; 4-Nitrophenyl phosphate; 4-Hydroxyphenylglyoxylate; 2-Pyrone-4,6-dicarboxylate; 2-Aminomuconate semialdehyde; (1E)-4-Oxobut-1-ene-1,2,4-tricarboxylate; 4-Carboxy-2-hydroxymuconate semialdehyde; 2-Amino-5-oxocyclohex-1-enecarbonyl-CoA; 3-O-Methylgallate; Benzoyl phosphate; Vanillyl alcohol; 4-Aminobenzenesulfonate; Terephthalate; Parathion; Aminoparathion; Paraoxon; Diethylthiophosphoric acid; Diethylphosphoric acid; Vanillate; 4-Carboxy-4'-sulfoazobenzene; 4-Sulfocatechol; 3-Sulfomuconate; 4-Sulfolactone; Dihydrophloroglucinol; Nitrobenzene; Nitrosobenzene; 2-Hydroxy-1,4-benzoquinone; (R)-Mandelamide; 1,4-Cyclohexanedione; Benzonitrile; Benzamide; Syringic acid; 3-Nitrophenol; 3-Hydroxyaminophenol; Aminohydroquinone; Phenylboronic acid; o-Nitrobenzoate; o-Hydroxylaminobenzoate; Cyclopropanecarboxylate; Cyclopropanecarboxyl-CoA; 3-Hydroxy-5-oxohexanoate; 3-Hydroxy-5-oxohexanoyl-CoA; Thiobenzamide; Thiobenzamide S-oxide; Thiobenzamide S,S-dioxide; 5-Carboxyvanillic acid; 4-Carboxy-2-hydroxy-6-methoxy-6-oxohexa-2,4-dienoate; 5,5'-Dehydrodivanillate; 2,2',3-Trihydroxy-3'-methoxy-5,5'-dicarboxybiphenyl; 4-[2-(5-Carboxy-2-hydroxy-3-methoxyphenyl)-2-oxoethylidene]-2-hydroxy-2-pentenedioate; 4-Aminocatechol

Name of this pathway: Aminobenzoate degradation - Burkholderia ambifaria MC40-6
KEGG pathway bac00627
Class: Metabolism > Xenobiotics biodegradation and metabolism

Modules complete in this genome:
* Anthranilate degradation, anthranilate => catechol (M00637)

Related pathways:
* Benzoate degradation; Tryptophan metabolism
